A KEGG organism pathway
Organism: Carnobacterium antarcticum (Prokaryotes > Bacteria > Bacilli > Carnobacterium) (part 1 of 4)
The steps and any description are KEGG's general ones. This genome's genes are matched to them by orthology.

## Reaction sequence 1
(1) Acetyl-[acyl-carrier protein] + Malonyl-[acyl-carrier protein] <=> Acetoacetyl-[acp]. Acetyl-[acyl-carrier protein] + Malonyl-[acyl-carrier protein] <=> Acetoacetyl-[acp] + CO2 + Acyl-carrier protein (R04355, EC 2.3.1.179). Catalysed by 3-oxoacyl-[acyl-carrier-protein] synthase II: NY10_476.
(2) Acetoacetyl-[acp] <=> (3R)-3-Hydroxybutanoyl-[acyl-carrier protein]. (3R)-3-Hydroxybutanoyl-[acyl-carrier protein] + NADP+ <=> Acetoacetyl-[acp] + NADPH + H+ (R04533, EC 1.1.1.100). Catalysed by 3-oxoacyl-[acyl-carrier protein] reductase: NY10_2383, NY10_475.
(3) (3R)-3-Hydroxybutanoyl-[acyl-carrier protein] <=> But-2-enoyl-[acyl-carrier protein]. (3R)-3-Hydroxybutanoyl-[acyl-carrier protein] <=> But-2-enoyl-[acyl-carrier protein] + H2O (R04428, EC 4.2.1.59). Catalysed by 3-hydroxyacyl-[acyl-carrier-protein] dehydratase: NY10_478.
(4) But-2-enoyl-[acyl-carrier protein] <=> Butyryl-[acp]. Butyryl-[acp] + NAD+ <=> But-2-enoyl-[acyl-carrier protein] + NADH + H+ (R04429, EC 1.3.1.9). Catalysed by enoyl-[acyl-carrier protein] reductase / trans-2-enoyl-CoA reductase (NAD+): NY10_1787; enoyl-[acyl-carrier protein] reductase II: NY10_473.
(5) Butyryl-[acp] + Malonyl-[acyl-carrier protein] <=> 3-Oxohexanoyl-[acp]. Butyryl-[acp] + Malonyl-[acyl-carrier protein] <=> 3-Oxohexanoyl-[acp] + CO2 + Acyl-carrier protein (R04952, EC 2.3.1.179). Catalysed by 3-oxoacyl-[acyl-carrier-protein] synthase II: NY10_476.
(6) 3-Oxohexanoyl-[acp] <=> (3R)-3-Hydroxyhexanoyl-[acyl-carrier protein]. (3R)-3-Hydroxyhexanoyl-[acyl-carrier protein] + NADP+ <=> 3-Oxohexanoyl-[acp] + NADPH + H+ (R04953, EC 1.1.1.100). Catalysed by 3-oxoacyl-[acyl-carrier protein] reductase: NY10_2383, NY10_475.
(7) (3R)-3-Hydroxyhexanoyl-[acyl-carrier protein] <=> trans-Hex-2-enoyl-[acp]. (3R)-3-Hydroxyhexanoyl-[acyl-carrier protein] <=> trans-Hex-2-enoyl-[acp] + H2O (R04954, EC 4.2.1.59). Catalysed by 3-hydroxyacyl-[acyl-carrier-protein] dehydratase: NY10_478.
(8) trans-Hex-2-enoyl-[acp] <=> Hexanoyl-[acp]. Hexanoyl-[acp] + NAD+ <=> trans-Hex-2-enoyl-[acp] + NADH + H+ (R04955, EC 1.3.1.9). Catalysed by enoyl-[acyl-carrier protein] reductase / trans-2-enoyl-CoA reductase (NAD+): NY10_1787; enoyl-[acyl-carrier protein] reductase II: NY10_473.
(9) Hexanoyl-[acp] + Malonyl-[acyl-carrier protein] <=> 3-Oxooctanoyl-[acp]. Hexanoyl-[acp] + Malonyl-[acyl-carrier protein] <=> 3-Oxooctanoyl-[acp] + CO2 + Acyl-carrier protein (R04957, EC 2.3.1.179). Catalysed by 3-oxoacyl-[acyl-carrier-protein] synthase II: NY10_476.
(10) 3-Oxooctanoyl-[acp] <=> (3R)-3-Hydroxyoctanoyl-[acyl-carrier protein]. (3R)-3-Hydroxyoctanoyl-[acyl-carrier protein] + NADP+ <=> 3-Oxooctanoyl-[acp] + NADPH + H+ (R04536, EC 1.1.1.100). Catalysed by 3-oxoacyl-[acyl-carrier protein] reductase: NY10_2383, NY10_475.
(11) (3R)-3-Hydroxyoctanoyl-[acyl-carrier protein] <=> trans-Oct-2-enoyl-[acp]. (3R)-3-Hydroxyoctanoyl-[acyl-carrier protein] <=> trans-Oct-2-enoyl-[acp] + H2O (R04537, EC 4.2.1.59). Catalysed by 3-hydroxyacyl-[acyl-carrier-protein] dehydratase: NY10_478.
(12) trans-Oct-2-enoyl-[acp] <=> Octanoyl-[acp]. Octanoyl-[acp] + NAD+ <=> trans-Oct-2-enoyl-[acp] + NADH + H+ (R04958, EC 1.3.1.9). Catalysed by enoyl-[acyl-carrier protein] reductase / trans-2-enoyl-CoA reductase (NAD+): NY10_1787; enoyl-[acyl-carrier protein] reductase II: NY10_473.
(13) Octanoyl-[acp] + Malonyl-[acyl-carrier protein] <=> 3-Oxodecanoyl-[acp]. Octanoyl-[acp] + Malonyl-[acyl-carrier protein] <=> 3-Oxodecanoyl-[acp] + CO2 + Acyl-carrier protein (R04960, EC 2.3.1.179). Catalysed by 3-oxoacyl-[acyl-carrier-protein] synthase II: NY10_476.
(14) 3-Oxodecanoyl-[acp] <=> (3R)-3-Hydroxydecanoyl-[acyl-carrier protein]. (3R)-3-Hydroxydecanoyl-[acyl-carrier protein] + NADP+ <=> 3-Oxodecanoyl-[acp] + NADPH (R04534, EC 1.1.1.100). Catalysed by 3-oxoacyl-[acyl-carrier protein] reductase: NY10_2383, NY10_475.
(15) (3R)-3-Hydroxydecanoyl-[acyl-carrier protein] <=> trans-Dec-2-enoyl-[acp]. (3R)-3-Hydroxydecanoyl-[acyl-carrier protein] <=> trans-Dec-2-enoyl-[acp] + H2O (R04535, EC 4.2.1.59). Catalysed by 3-hydroxyacyl-[acyl-carrier-protein] dehydratase: NY10_478.
(16) trans-Dec-2-enoyl-[acp] <=> Decanoyl-[acp]. Decanoyl-[acp] + NAD+ <=> trans-Dec-2-enoyl-[acp] + NADH + H+ (R04961, EC 1.3.1.9). Catalysed by enoyl-[acyl-carrier protein] reductase / trans-2-enoyl-CoA reductase (NAD+): NY10_1787; enoyl-[acyl-carrier protein] reductase II: NY10_473.
(17) Decanoyl-[acp] + Malonyl-[acyl-carrier protein] <=> 3-Oxododecanoyl-[acp]. Decanoyl-[acp] + Malonyl-[acyl-carrier protein] <=> 3-Oxododecanoyl-[acp] + CO2 + Acyl-carrier protein (R04963, EC 2.3.1.179). Catalysed by 3-oxoacyl-[acyl-carrier-protein] synthase II: NY10_476.
(18) 3-Oxododecanoyl-[acp] <=> (3R)-3-Hydroxydodecanoyl-[acyl-carrier protein]. (3R)-3-Hydroxydodecanoyl-[acyl-carrier protein] + NADP+ <=> 3-Oxododecanoyl-[acp] + NADPH + H+ (R04964, EC 1.1.1.100). Catalysed by 3-oxoacyl-[acyl-carrier protein] reductase: NY10_2383, NY10_475.
(19) (3R)-3-Hydroxydodecanoyl-[acyl-carrier protein] <=> trans-Dodec-2-enoyl-[acp]. (3R)-3-Hydroxydodecanoyl-[acyl-carrier protein] <=> trans-Dodec-2-enoyl-[acp] + H2O (R04965, EC 4.2.1.59). Catalysed by 3-hydroxyacyl-[acyl-carrier-protein] dehydratase: NY10_478.
(20) trans-Dodec-2-enoyl-[acp] <=> Dodecanoyl-[acyl-carrier protein]. Dodecanoyl-[acyl-carrier protein] + NAD+ <=> trans-Dodec-2-enoyl-[acp] + NADH + H+ (R04724, EC 1.3.1.9). Catalysed by enoyl-[acyl-carrier protein] reductase / trans-2-enoyl-CoA reductase (NAD+): NY10_1787; enoyl-[acyl-carrier protein] reductase II: NY10_473.
(21) Dodecanoyl-[acyl-carrier protein] + Malonyl-[acyl-carrier protein] <=> 3-Oxotetradecanoyl-[acp]. Dodecanoyl-[acyl-carrier protein] + Malonyl-[acyl-carrier protein] <=> 3-Oxotetradecanoyl-[acp] + CO2 + Acyl-carrier protein (R04726, EC 2.3.1.179). Catalysed by 3-oxoacyl-[acyl-carrier-protein] synthase II: NY10_476.
(22) 3-Oxotetradecanoyl-[acp] <=> (3R)-3-Hydroxytetradecanoyl-[acyl-carrier protein]. (3R)-3-Hydroxytetradecanoyl-[acyl-carrier protein] + NADP+ <=> 3-Oxotetradecanoyl-[acp] + NADPH + H+ (R04566, EC 1.1.1.100). Catalysed by 3-oxoacyl-[acyl-carrier protein] reductase: NY10_2383, NY10_475.
(23) (3R)-3-Hydroxytetradecanoyl-[acyl-carrier protein] <=> trans-Tetradec-2-enoyl-[acp]. (3R)-3-Hydroxytetradecanoyl-[acyl-carrier protein] <=> trans-Tetradec-2-enoyl-[acp] + H2O (R04568, EC 4.2.1.59). Catalysed by 3-hydroxyacyl-[acyl-carrier-protein] dehydratase: NY10_478.
(24) trans-Tetradec-2-enoyl-[acp] <=> Tetradecanoyl-[acp]. Tetradecanoyl-[acp] + NAD+ <=> trans-Tetradec-2-enoyl-[acp] + NADH + H+ (R04966, EC 1.3.1.9). Catalysed by enoyl-[acyl-carrier protein] reductase / trans-2-enoyl-CoA reductase (NAD+): NY10_1787; enoyl-[acyl-carrier protein] reductase II: NY10_473.
(25) Tetradecanoyl-[acp] + Malonyl-[acyl-carrier protein] <=> 3-Oxohexadecanoyl-[acp]. Tetradecanoyl-[acp] + Malonyl-[acyl-carrier protein] <=> 3-Oxohexadecanoyl-[acp] + CO2 + Acyl-carrier protein (R04968, EC 2.3.1.179). Catalysed by 3-oxoacyl-[acyl-carrier-protein] synthase II: NY10_476.
(26) 3-Oxohexadecanoyl-[acp] <=> (3R)-3-Hydroxypalmitoyl-[acyl-carrier protein]. (3R)-3-Hydroxypalmitoyl-[acyl-carrier protein] + NADP+ <=> 3-Oxohexadecanoyl-[acp] + NADPH + H+ (R04543, EC 1.1.1.100). Catalysed by 3-oxoacyl-[acyl-carrier protein] reductase: NY10_2383, NY10_475.
(27) (3R)-3-Hydroxypalmitoyl-[acyl-carrier protein] <=> trans-Hexadec-2-enoyl-[acp]. (3R)-3-Hydroxypalmitoyl-[acyl-carrier protein] <=> trans-Hexadec-2-enoyl-[acp] + H2O (R04544, EC 4.2.1.59). Catalysed by 3-hydroxyacyl-[acyl-carrier-protein] dehydratase: NY10_478.
(28) trans-Hexadec-2-enoyl-[acp] <=> Hexadecanoyl-[acp]. Hexadecanoyl-[acp] + NAD+ <=> trans-Hexadec-2-enoyl-[acp] + NADH + H+ (R04969, EC 1.3.1.9). Catalysed by enoyl-[acyl-carrier protein] reductase / trans-2-enoyl-CoA reductase (NAD+): NY10_1787; enoyl-[acyl-carrier protein] reductase II: NY10_473.

## Reaction sequence 2
(1) beta-D-Glucose 6-phosphate <=> D-Glucono-1,5-lactone 6-phosphate. beta-D-Glucose 6-phosphate + NADP+ <=> D-Glucono-1,5-lactone 6-phosphate + NADPH + H+ (R02736, EC 1.1.1.363, 1.1.1.49). Catalysed by glucose-6-phosphate 1-dehydrogenase: NY10_699. Alternatively: beta-D-Glucose 6-phosphate + NAD+ <=> D-Glucono-1,5-lactone 6-phosphate + NADH + H+ (R10907, EC 1.1.1.363). Catalysed by glucose-6-phosphate 1-dehydrogenase: NY10_699.
(2) D-Glucono-1,5-lactone 6-phosphate <=> 6-Phospho-D-gluconate. D-Glucono-1,5-lactone 6-phosphate + H2O <=> 6-Phospho-D-gluconate (R02035, EC 3.1.1.31). Catalysed by 6-phosphogluconolactonase: NY10_1109.
(3) 6-Phospho-D-gluconate <=> D-Ribulose 5-phosphate. 6-Phospho-D-gluconate + NADP+ <=> D-Ribulose 5-phosphate + CO2 + NADPH + H+ (R01528, EC 1.1.1.44). Catalysed by 6-phosphogluconate dehydrogenase: NY10_1967, NY10_2368. Alternatively: 6-Phospho-D-gluconate + NAD+ <=> D-Ribulose 5-phosphate + CO2 + NADH + H+ (R10221, EC 1.1.1.343). Catalysed by 6-phosphogluconate dehydrogenase: NY10_1967, NY10_2368.
(4) D-Ribulose 5-phosphate <=> D-Xylulose 5-phosphate (R01529, EC 5.1.3.1). Catalysed by ribulose-phosphate 3-epimerase: NY10_1533, NY10_327, NY10_892.
(5) From the product of step 3: D-Ribulose 5-phosphate <=> D-Ribose 5-phosphate. D-Ribose 5-phosphate <=> D-Ribulose 5-phosphate (R01056, EC 5.3.1.6). Catalysed by ribose 5-phosphate isomerase A: NY10_1286; ribose 5-phosphate isomerase B: NY10_891.
(6) D-Ribose 5-phosphate + D-Xylulose 5-phosphate <=> Sedoheptulose 7-phosphate + D-Glyceraldehyde 3-phosphate. Sedoheptulose 7-phosphate + D-Glyceraldehyde 3-phosphate <=> D-Ribose 5-phosphate + D-Xylulose 5-phosphate (R01641, EC 2.2.1.1). Catalysed by transketolase: NY10_520.
(7) Sedoheptulose 7-phosphate + D-Glyceraldehyde 3-phosphate <=> D-Erythrose 4-phosphate + D-Fructose 6-phosphate (R08575, EC 2.2.1.2). Catalysed by transaldolase: NY10_895.
(8) D-Erythrose 4-phosphate + D-Xylulose 5-phosphate <=> D-Fructose 6-phosphate + D-Glyceraldehyde 3-phosphate. D-Fructose 6-phosphate + D-Glyceraldehyde 3-phosphate <=> D-Erythrose 4-phosphate + D-Xylulose 5-phosphate (R01067, EC 2.2.1.1). Catalysed by transketolase: NY10_520.
(9) D-Fructose 6-phosphate <=> alpha-D-Glucose 6-phosphate. alpha-D-Glucose 6-phosphate <=> D-Fructose 6-phosphate (R13199, EC 5.3.1.9). Catalysed by glucose-6-phosphate isomerase: NY10_2269.
(10) alpha-D-Glucose 6-phosphate <=> beta-D-Glucose 6-phosphate (R02739, EC 5.3.1.9). Catalysed by glucose-6-phosphate isomerase: NY10_2269.

## Reaction sequence 3
(1) alpha-D-Glucose <=> alpha-D-Glucose 6-phosphate. ATP + alpha-D-Glucose <=> ADP + alpha-D-Glucose 6-phosphate (R01786, EC 2.7.1.2). Catalysed by glucokinase: NY10_685.
(2) alpha-D-Glucose 6-phosphate <=> D-Fructose 6-phosphate. Reaction R13199 (NY10_2269), as in step 9 of reaction sequence 2.
(3) D-Fructose 6-phosphate <=> D-Fructose 1,6-bisphosphate. ATP + D-Fructose 6-phosphate <=> ADP + D-Fructose 1,6-bisphosphate (R00756, EC 2.7.1.11). Catalysed by 6-phosphofructokinase 1: NY10_2085, NY10_360.
(4) D-Fructose 1,6-bisphosphate <=> Glycerone phosphate + D-Glyceraldehyde 3-phosphate (R01068, EC 4.1.2.13). Catalysed by fructose-bisphosphate aldolase, class I: NY10_2249.
(5) Glycerone phosphate <=> D-Glyceraldehyde 3-phosphate. D-Glyceraldehyde 3-phosphate <=> Glycerone phosphate (R01015, EC 5.3.1.1). Catalysed by triosephosphate isomerase (TIM): NY10_2168.
(6) D-Glyceraldehyde 3-phosphate <=> 3-Phospho-D-glyceroyl phosphate. D-Glyceraldehyde 3-phosphate + Orthophosphate + NAD+ <=> 3-Phospho-D-glyceroyl phosphate + NADH + H+ (R01061, EC 1.2.1.12). Catalysed by glyceraldehyde 3-phosphate dehydrogenase (phosphorylating): NY10_1595, NY10_2166.
(7) 3-Phospho-D-glyceroyl phosphate <=> 3-Phospho-D-glycerate. ATP + 3-Phospho-D-glycerate <=> ADP + 3-Phospho-D-glyceroyl phosphate (R01512, EC 2.7.2.3). Catalysed by phosphoglycerate kinase: NY10_2167.
(8) 3-Phospho-D-glycerate <=> 2-Phospho-D-glycerate. 2-Phospho-D-glycerate <=> 3-Phospho-D-glycerate (R01518, EC 5.4.2.11, 5.4.2.12). Catalysed by 2,3-bisphosphoglycerate-dependent phosphoglycerate mutase: NY10_1255; 2,3-bisphosphoglycerate-independent phosphoglycerate mutase: NY10_2169.
(9) 2-Phospho-D-glycerate <=> Phosphoenolpyruvate. 2-Phospho-D-glycerate <=> Phosphoenolpyruvate + H2O (R00658, EC 4.2.1.11). Catalysed by enolase 1/2/3: NY10_2170.
(10) Phosphoenolpyruvate <=> Pyruvate. ATP + Pyruvate <=> ADP + Phosphoenolpyruvate (R00200, EC 2.7.1.40). Catalysed by pyruvate kinase: NY10_361.

## Reaction sequence 4
(1) GTP <=> 2,5-Diamino-6-(5-phospho-D-ribosylamino)pyrimidin-4(3H)-one. GTP + 4 H2O <=> Formate + 2,5-Diamino-6-(5-phospho-D-ribosylamino)pyrimidin-4(3H)-one + 2 Orthophosphate (R00425, EC 3.5.4.25). Catalysed by 3,4-dihydroxy 2-butanone 4-phosphate synthase / GTP cyclohydrolase II: NY10_2239.
(2) 2,5-Diamino-6-(5-phospho-D-ribosylamino)pyrimidin-4(3H)-one <=> 5-Amino-6-(5'-phosphoribosylamino)uracil. 2,5-Diamino-6-(5-phospho-D-ribosylamino)pyrimidin-4(3H)-one + H2O <=> 5-Amino-6-(5'-phosphoribosylamino)uracil + Ammonia (R03459, EC 3.5.4.26). Catalysed by diaminohydroxyphosphoribosylaminopyrimidine deaminase / 5-amino-6-(5-phosphoribosylamino)uracil reductase: NY10_2237.
(3) 5-Amino-6-(5'-phosphoribosylamino)uracil <=> 5-Amino-6-(5'-phospho-D-ribitylamino)uracil. 5-Amino-6-(5'-phospho-D-ribitylamino)uracil + NADP+ <=> 5-Amino-6-(5'-phosphoribosylamino)uracil + NADPH + H+ (R03458, EC 1.1.1.193). Catalysed by diaminohydroxyphosphoribosylaminopyrimidine deaminase / 5-amino-6-(5-phosphoribosylamino)uracil reductase: NY10_2237.
(4) 5-Amino-6-(5'-phospho-D-ribitylamino)uracil <=> 5-Amino-6-(1-D-ribitylamino)uracil. 5-Amino-6-(5'-phospho-D-ribitylamino)uracil + H2O <=> 5-Amino-6-(1-D-ribitylamino)uracil + Orthophosphate (R07280, EC 3.1.3.104). Catalysed by 5-amino-6-(5-phospho-D-ribitylamino)uracil phosphatase: NY10_353.
(5) New starting compound: D-Ribulose 5-phosphate <=> L-3,4-Dihydroxybutan-2-one 4-phosphate. D-Ribulose 5-phosphate <=> L-3,4-Dihydroxybutan-2-one 4-phosphate + Formate (R07281, EC 4.1.99.12). Catalysed by 3,4-dihydroxy 2-butanone 4-phosphate synthase / GTP cyclohydrolase II: NY10_2239.
(6) 5-Amino-6-(1-D-ribitylamino)uracil + L-3,4-Dihydroxybutan-2-one 4-phosphate <=> 6,7-Dimethyl-8-(D-ribityl)lumazine. 5-Amino-6-(1-D-ribitylamino)uracil + L-3,4-Dihydroxybutan-2-one 4-phosphate <=> 6,7-Dimethyl-8-(D-ribityl)lumazine + 2 H2O + Orthophosphate (R04457, EC 2.5.1.78). Catalysed by 6,7-dimethyl-8-ribityllumazine synthase: NY10_2240.
(7) 6,7-Dimethyl-8-(D-ribityl)lumazine <=> Riboflavin. 2 6,7-Dimethyl-8-(D-ribityl)lumazine <=> Riboflavin + 5-Amino-6-(1-D-ribitylamino)uracil (R00066, EC 2.5.1.9). Catalysed by riboflavin synthase: NY10_2238.
(8) Riboflavin <=> FMN. ATP + Riboflavin <=> ADP + FMN (R00549, EC 2.7.1.26). Catalysed by riboflavin kinase / FMN adenylyltransferase: NY10_547.
(9) FMN <=> FAD. ATP + FMN <=> Diphosphate + FAD (R00161, EC 2.7.7.2). Catalysed by riboflavin kinase / FMN adenylyltransferase: NY10_547.

## Reaction sequence 5
(1) ADP <=> dADP. dADP + Thioredoxin disulfide + H2O <=> Thioredoxin + ADP (R02017, EC 1.17.4.1). Catalysed by ribonucleoside-diphosphate reductase alpha chain: NY10_1972, NY10_671; ribonucleoside-diphosphate reductase beta chain: NY10_670.
(2) dADP <=> dATP. ATP + dADP <=> ADP + dATP (R01137, EC 2.7.4.6). Catalysed by nucleoside-diphosphate kinase: NY10_1262.
(3) New starting compound: GDP <=> dGDP. dGDP + Thioredoxin disulfide + H2O <=> GDP + Thioredoxin (R02019, EC 1.17.4.1). Catalysed by ribonucleoside-diphosphate reductase alpha chain: NY10_1972, NY10_671; ribonucleoside-diphosphate reductase beta chain: NY10_670.
(4) dGDP <=> dGTP. ATP + dGDP <=> ADP + dGTP (R01857, EC 2.7.4.6). Catalysed by nucleoside-diphosphate kinase: NY10_1262.
(5) New starting compound: CDP <=> dCDP. dCDP + Thioredoxin disulfide + H2O <=> Thioredoxin + CDP (R02024, EC 1.17.4.1). Catalysed by ribonucleoside-diphosphate reductase alpha chain: NY10_1972, NY10_671; ribonucleoside-diphosphate reductase beta chain: NY10_670.
(6) dCDP <=> dCTP. ATP + dCDP <=> ADP + dCTP (R02326, EC 2.7.4.6). Catalysed by nucleoside-diphosphate kinase: NY10_1262.
(7) New starting compound: UDP <=> dUDP. dUDP + Thioredoxin disulfide + H2O <=> Thioredoxin + UDP (R02018, EC 1.17.4.1). Catalysed by ribonucleoside-diphosphate reductase alpha chain: NY10_1972, NY10_671; ribonucleoside-diphosphate reductase beta chain: NY10_670.
(8) dUDP <=> dUTP. ATP + dUDP <=> ADP + dUTP (R02331, EC 2.7.4.6). Catalysed by nucleoside-diphosphate kinase: NY10_1262.

## Reaction sequence 6
(1) Oxaloacetate <=> Phosphoenolpyruvate. ATP + Oxaloacetate <=> ADP + Phosphoenolpyruvate + CO2 (R00341, EC 4.1.1.49). Catalysed by phosphoenolpyruvate carboxykinase (ATP): NY10_728.
(2) Phosphoenolpyruvate <=> 2-Phospho-D-glycerate. Reaction R00658 (NY10_2170), as in step 9 of reaction sequence 3.
(3) 2-Phospho-D-glycerate <=> 3-Phospho-D-glycerate. Reaction R01518 (NY10_1255, NY10_2169), as in step 8 of reaction sequence 3.
(4) 3-Phospho-D-glycerate <=> 3-Phospho-D-glyceroyl phosphate. Reaction R01512 (NY10_2167), as in step 7 of reaction sequence 3.
(5) 3-Phospho-D-glyceroyl phosphate <=> D-Glyceraldehyde 3-phosphate. Reaction R01061 (NY10_1595, NY10_2166), as in step 6 of reaction sequence 3.
(6) D-Glyceraldehyde 3-phosphate <=> Glycerone phosphate. Reaction R01015 (NY10_2168), as in step 5 of reaction sequence 3.
(7) Glycerone phosphate + D-Glyceraldehyde 3-phosphate <=> D-Fructose 1,6-bisphosphate. Reaction R01068 (NY10_2249), as in step 4 of reaction sequence 3.
(8) D-Fructose 1,6-bisphosphate <=> D-Fructose 6-phosphate. D-Fructose 1,6-bisphosphate + H2O <=> D-Fructose 6-phosphate + Orthophosphate (R00762, EC 3.1.3.11). Catalysed by fructose-1,6-bisphosphatase III: NY10_2181.

## Reaction sequence 7
(1) L-Aspartate <=> 4-Phospho-L-aspartate. ATP + L-Aspartate <=> ADP + 4-Phospho-L-aspartate (R00480, EC 2.7.2.4). Catalysed by aspartate kinase: NY10_1122.
(2) 4-Phospho-L-aspartate <=> L-Aspartate 4-semialdehyde. L-Aspartate 4-semialdehyde + Orthophosphate + NADP+ <=> 4-Phospho-L-aspartate + NADPH + H+ (R02291, EC 1.2.1.11). Catalysed by aspartate-semialdehyde dehydrogenase: NY10_288.
(3) L-Aspartate 4-semialdehyde <=> (2S,4S)-4-Hydroxy-2,3,4,5-tetrahydrodipicolinate. L-Aspartate 4-semialdehyde + Pyruvate <=> (2S,4S)-4-Hydroxy-2,3,4,5-tetrahydrodipicolinate + H2O (R10147, EC 4.3.3.7). Catalysed by 4-hydroxy-tetrahydrodipicolinate synthase: NY10_289.
(4) (2S,4S)-4-Hydroxy-2,3,4,5-tetrahydrodipicolinate <=> 2,3,4,5-Tetrahydrodipicolinate. 2,3,4,5-Tetrahydrodipicolinate + NAD+ + H2O <=> (2S,4S)-4-Hydroxy-2,3,4,5-tetrahydrodipicolinate + NADH + H+ (R04198, EC 1.17.1.8). Catalysed by 4-hydroxy-tetrahydrodipicolinate reductase: NY10_385. Alternatively: 2,3,4,5-Tetrahydrodipicolinate + NADP+ + H2O <=> (2S,4S)-4-Hydroxy-2,3,4,5-tetrahydrodipicolinate + NADPH + H+ (R04199, EC 1.17.1.8). Catalysed by 4-hydroxy-tetrahydrodipicolinate reductase: NY10_385.
(5) 2,3,4,5-Tetrahydrodipicolinate <=> L-2-Amino-6-oxoheptanedioate. L-2-Amino-6-oxoheptanedioate <=> 2,3,4,5-Tetrahydrodipicolinate + H2O (R04336). Non-enzymatic.
(6) L-2-Amino-6-oxoheptanedioate <=> meso-2,6-Diaminoheptanedioate. meso-2,6-Diaminoheptanedioate + NADP+ + H2O <=> L-2-Amino-6-oxoheptanedioate + Ammonia + NADPH + H+ (R02755, EC 1.4.1.16). Catalysed by diaminopimelate dehydrogenase: NY10_629.
(7) meso-2,6-Diaminoheptanedioate <=> L-Lysine. meso-2,6-Diaminoheptanedioate <=> L-Lysine + CO2 (R00451, EC 4.1.1.20). Catalysed by diaminopimelate decarboxylase: NY10_367.

## Reaction sequence 8
(1) D-Fructose 6-phosphate <=> D-Glucosamine 6-phosphate. L-Glutamine + D-Fructose 6-phosphate <=> L-Glutamate + D-Glucosamine 6-phosphate (R00768, EC 2.6.1.16). Catalysed by glutamine---fructose-6-phosphate transaminase (isomerizing): NY10_2075.
(2) D-Glucosamine 6-phosphate <=> alpha-D-Glucosamine 1-phosphate. alpha-D-Glucosamine 1-phosphate <=> D-Glucosamine 6-phosphate (R02060, EC 5.4.2.10). Catalysed by phosphoglucosamine mutase: NY10_2027.
(3) alpha-D-Glucosamine 1-phosphate <=> N-Acetyl-alpha-D-glucosamine 1-phosphate. Acetyl-CoA + alpha-D-Glucosamine 1-phosphate <=> CoA + N-Acetyl-alpha-D-glucosamine 1-phosphate (R05332, EC 2.3.1.157). Catalysed by bifunctional UDP-N-acetylglucosamine pyrophosphorylase / glucosamine-1-phosphate N-acetyltransferase: NY10_1853.
(4) N-Acetyl-alpha-D-glucosamine 1-phosphate <=> UDP-N-acetyl-alpha-D-glucosamine. UTP + N-Acetyl-alpha-D-glucosamine 1-phosphate <=> Diphosphate + UDP-N-acetyl-alpha-D-glucosamine (R00416, EC 2.7.7.23). Catalysed by bifunctional UDP-N-acetylglucosamine pyrophosphorylase / glucosamine-1-phosphate N-acetyltransferase: NY10_1853.
(5) UDP-N-acetyl-alpha-D-glucosamine <=> UDP-N-acetyl-3-(1-carboxyvinyl)-D-glucosamine. Phosphoenolpyruvate + UDP-N-acetyl-alpha-D-glucosamine <=> UDP-N-acetyl-3-(1-carboxyvinyl)-D-glucosamine + Orthophosphate (R00660, EC 2.5.1.7). Catalysed by UDP-N-acetylglucosamine 1-carboxyvinyltransferase: NY10_1076, NY10_2002.
(6) UDP-N-acetyl-3-(1-carboxyvinyl)-D-glucosamine <=> UDP-N-acetylmuramate. UDP-N-acetylmuramate + NAD+ <=> UDP-N-acetyl-3-(1-carboxyvinyl)-D-glucosamine + NADH + H+ (R03191, EC 1.3.1.98). Catalysed by UDP-N-acetylmuramate dehydrogenase: NY10_1293. Alternatively: UDP-N-acetylmuramate + NADP+ <=> UDP-N-acetyl-3-(1-carboxyvinyl)-D-glucosamine + NADPH + H+ (R03192, EC 1.3.1.98). Catalysed by UDP-N-acetylmuramate dehydrogenase: NY10_1293.

## Reaction sequence 9
(1) L-Aspartate <=> 4-Phospho-L-aspartate. Reaction R00480 (NY10_1122), as in step 1 of reaction sequence 7.
(2) 4-Phospho-L-aspartate <=> L-Aspartate 4-semialdehyde. Reaction R02291 (NY10_288), as in step 2 of reaction sequence 7.
(3) L-Aspartate 4-semialdehyde <=> L-Homoserine. L-Homoserine + NAD+ <=> L-Aspartate 4-semialdehyde + NADH + H+ (R01773, EC 1.1.1.3). Catalysed by homoserine dehydrogenase: NY10_72. Alternatively: L-Homoserine + NADP+ <=> L-Aspartate 4-semialdehyde + NADPH + H+ (R01775, EC 1.1.1.3). Catalysed by homoserine dehydrogenase: NY10_72.
(4) L-Homoserine <=> O-Phospho-L-homoserine. ATP + L-Homoserine <=> ADP + O-Phospho-L-homoserine (R01771, EC 2.7.1.39). Catalysed by homoserine kinase: NY10_74.
(5) O-Phospho-L-homoserine <=> L-Threonine. O-Phospho-L-homoserine + H2O <=> L-Threonine + Orthophosphate (R01466, EC 4.2.3.1). Catalysed by threonine synthase: NY10_73.

## Reaction sequence 10
(1) UDP <=> dUDP. Reaction R02018 (NY10_1972, NY10_671, NY10_670), as in step 7 of reaction sequence 5.
(2) dUDP <=> dUTP. Reaction R02331 (NY10_1262), as in step 8 of reaction sequence 5.
(3) dUTP <=> dUMP. dUTP + H2O <=> dUMP + Diphosphate (R02100, EC 3.6.1.23). Catalysed by dUTP diphosphatase: NY10_1714.
(4) dUMP <=> dTMP. dUMP + 5,10-Methylenetetrahydrofolate <=> Dihydrofolate + dTMP (R02101, EC 2.1.1.45). Catalysed by thymidylate synthase: NY10_661.
(5) dTMP <=> dTDP. ATP + dTMP <=> ADP + dTDP (R02094, EC 2.7.4.9). Catalysed by dTMP kinase: NY10_1915.
(6) dTDP <=> dTTP. ATP + dTDP <=> ADP + dTTP (R02093, EC 2.7.4.6). Catalysed by nucleoside-diphosphate kinase: NY10_1262.

## Reaction sequence 11
(1) IMP <=> Xanthosine 5'-phosphate. IMP + NAD+ + H2O <=> Xanthosine 5'-phosphate + NADH + H+ (R01130, EC 1.1.1.205). Catalysed by IMP dehydrogenase: NY10_1727.
(2) Xanthosine 5'-phosphate <=> GMP. ATP + Xanthosine 5'-phosphate + Ammonia <=> AMP + Diphosphate + GMP (R01230, EC 6.3.5.2). Catalysed by GMP synthase (glutamine-hydrolysing): NY10_1271. Alternatively: ATP + Xanthosine 5'-phosphate + L-Glutamine + H2O <=> AMP + Diphosphate + GMP + L-Glutamate (R01231, EC 6.3.5.2). Catalysed by GMP synthase (glutamine-hydrolysing): NY10_1271.
(3) GMP <=> GDP. ATP + GMP <=> ADP + GDP (R00332, EC 2.7.4.8). Catalysed by guanylate kinase: NY10_317.
(4) GDP <=> GTP. ATP + GDP <=> ADP + GTP (R00330, EC 2.7.4.6). Catalysed by nucleoside-diphosphate kinase: NY10_1262.

## Reaction sequence 12
(1) UMP <=> UDP. ATP + UMP <=> ADP + UDP (R00158, EC 2.7.4.22). Catalysed by uridylate kinase: NY10_529.
(2) UDP <=> UTP. ATP + UDP <=> ADP + UTP (R00156, EC 2.7.4.6). Catalysed by nucleoside-diphosphate kinase: NY10_1262.
(3) UTP <=> CTP. ATP + UTP + Ammonia <=> ADP + Orthophosphate + CTP (R00571, EC 6.3.4.2). Catalysed by CTP synthase: NY10_1999. Alternatively: ATP + UTP + L-Glutamine + H2O <=> ADP + Orthophosphate + CTP + L-Glutamate (R00573, EC 6.3.4.2). Catalysed by CTP synthase: NY10_1999.
(4) CTP <=> CDP. ATP + CDP <=> ADP + CTP (R00570, EC 2.7.4.6). Catalysed by nucleoside-diphosphate kinase: NY10_1262.

## Reaction sequence 13
(1) Pantothenate <=> D-4'-Phosphopantothenate. ATP + Pantothenate <=> ADP + D-4'-Phosphopantothenate (R03018, EC 2.7.1.33). Catalysed by type I pantothenate kinase: NY10_1272.
(2) D-4'-Phosphopantothenate <=> (R)-4'-Phosphopantothenoyl-L-cysteine. CTP + D-4'-Phosphopantothenate + L-Cysteine <=> CMP + Diphosphate + (R)-4'-Phosphopantothenoyl-L-cysteine (R04231, EC 6.3.2.5). Catalysed by phosphopantothenoylcysteine decarboxylase / phosphopantothenate---cysteine ligase: NY10_319.
(3) (R)-4'-Phosphopantothenoyl-L-cysteine <=> Pantetheine 4'-phosphate. (R)-4'-Phosphopantothenoyl-L-cysteine <=> Pantetheine 4'-phosphate + CO2 (R03269, EC 4.1.1.36). Catalysed by phosphopantothenoylcysteine decarboxylase / phosphopantothenate---cysteine ligase: NY10_319.
(4) Pantetheine 4'-phosphate <=> Dephospho-CoA. ATP + Pantetheine 4'-phosphate <=> Diphosphate + Dephospho-CoA (R03035, EC 2.7.7.3). Catalysed by pantetheine-phosphate adenylyltransferase: NY10_276.
(5) Dephospho-CoA <=> CoA. ATP + Dephospho-CoA <=> ADP + CoA (R00130, EC 2.7.1.24). Catalysed by dephospho-CoA kinase: NY10_24, NY10_2433.

## Reaction sequence 14
(1) IMP <=> N6-(1,2-Dicarboxyethyl)-AMP. GTP + IMP + L-Aspartate <=> GDP + Orthophosphate + N6-(1,2-Dicarboxyethyl)-AMP (R01135, EC 6.3.4.4). Catalysed by adenylosuccinate synthase: NY10_1764.
(2) N6-(1,2-Dicarboxyethyl)-AMP <=> AMP. N6-(1,2-Dicarboxyethyl)-AMP <=> Fumarate + AMP (R01083, EC 4.3.2.2). Catalysed by adenylosuccinate lyase: NY10_1029.
(3) AMP <=> ADP. ATP + AMP <=> 2 ADP (R00127, EC 2.7.4.3). Catalysed by adenylate kinase: NY10_1652.
(4) ADP <=> ATP. ATP + NDP <=> ADP + Nucleoside triphosphate (R00331, EC 2.7.4.6). Catalysed by nucleoside-diphosphate kinase: NY10_1262.

## Reaction sequence 15
(1) Tetrahydrofolate <=> 5,10-Methylenetetrahydrofolate. 5,10-Methylenetetrahydrofolate + Glycine + H2O <=> Tetrahydrofolate + L-Serine (R00945, EC 2.1.2.1). Catalysed by glycine hydroxymethyltransferase: NY10_1087.
(2) 5,10-Methylenetetrahydrofolate <=> 5,10-Methenyltetrahydrofolate. 5,10-Methylenetetrahydrofolate + NADP+ <=> 5,10-Methenyltetrahydrofolate + NADPH (R01220, EC 1.5.1.5). Catalysed by methylenetetrahydrofolate dehydrogenase (NADP+) / methenyltetrahydrofolate cyclohydrolase: NY10_2359.
(3) 5,10-Methenyltetrahydrofolate <=> 10-Formyltetrahydrofolate. 5,10-Methenyltetrahydrofolate + H2O <=> 10-Formyltetrahydrofolate + H+ (R01655, EC 3.5.4.9). Catalysed by methylenetetrahydrofolate dehydrogenase (NADP+) / methenyltetrahydrofolate cyclohydrolase: NY10_2359.
(4) 10-Formyltetrahydrofolate <=> Tetrahydrofolate. Tetrahydrofolate + Formate + ATP <=> ADP + Orthophosphate + 10-Formyltetrahydrofolate (R00943, EC 6.3.4.3). Catalysed by formate--tetrahydrofolate ligase: NY10_664.

## Reaction sequence 16
(1) Glycine + Lipoylprotein <=> [Protein]-S8-aminomethyldihydrolipoyllysine + CO2 (R03425, EC 1.4.4.2). Catalysed by glycine cleavage system P protein (glycine dehydrogenase) subunit 1: NY10_1164; glycine cleavage system P protein (glycine dehydrogenase) subunit 2: NY10_1163.
(2) [Protein]-S8-aminomethyldihydrolipoyllysine + Tetrahydrofolate <=> Dihydrolipoylprotein + 5,10-Methylenetetrahydrofolate + Ammonia (R04125, EC 2.1.2.10). Catalysed by glycine cleavage system T protein (aminomethyltransferase): NY10_1166.
(3) Dihydrolipoylprotein <=> Lipoylprotein. Dihydrolipoylprotein + NAD+ <=> Lipoylprotein + NADH + H+ (R03815, EC 1.8.1.4). Catalysed by dihydrolipoyl dehydrogenase: NY10_1475, NY10_265, NY10_767.
(4) From the substrate of step 2: Glycine + Tetrahydrofolate <=> Ammonia + 5,10-Methylenetetrahydrofolate. Glycine + Tetrahydrofolate + NAD+ <=> 5,10-Methylenetetrahydrofolate + Ammonia + CO2 + NADH + H+ (R01221, EC 1.4.1.27). Catalysed by glycine cleavage system P protein (glycine dehydrogenase) subunit 1: NY10_1164; glycine cleavage system P protein (glycine dehydrogenase) subunit 2: NY10_1163; dihydrolipoyl dehydrogenase: NY10_1475, NY10_265, NY10_767; glycine cleavage system T protein (aminomethyltransferase): NY10_1166; glycine cleavage system H protein: NY10_1165, NY10_2199.

## Reaction sequence 17
(1) D-Galactose <=> alpha-D-Galactose (R10619, EC 5.1.3.3). Catalysed by aldose 1-epimerase: NY10_1246, NY10_2089.
(2) alpha-D-Galactose <=> alpha-D-Galactose 1-phosphate. ATP + alpha-D-Galactose <=> ADP + alpha-D-Galactose 1-phosphate (R01092, EC 2.7.1.6). Catalysed by galactokinase: NY10_2086.
(3) alpha-D-Galactose 1-phosphate + UDP-glucose <=> UDP-alpha-D-galactose + D-Glucose 1-phosphate. UDP-glucose + alpha-D-Galactose 1-phosphate <=> D-Glucose 1-phosphate + UDP-alpha-D-galactose (R00955, EC 2.7.7.12). Catalysed by UDPglucose--hexose-1-phosphate uridylyltransferase: NY10_2088.
(4) UDP-alpha-D-galactose <=> UDP-glucose. UDP-glucose <=> UDP-alpha-D-galactose (R00291, EC 5.1.3.2). Catalysed by UDP-glucose 4-epimerase: NY10_2087, NY10_937.

## Reaction sequence 18 (genes listed for only part of it)
(1) Acetyl-CoA <=> Malonyl-CoA. ATP + Acetyl-CoA + HCO3- <=> ADP + Orthophosphate + Malonyl-CoA (R00742, EC 6.4.1.2). Catalysed by acetyl-CoA carboxylase, biotin carboxylase subunit: NY10_479; acetyl-CoA carboxylase carboxyl transferase subunit alpha: NY10_481; acetyl-CoA carboxylase carboxyl transferase subunit beta: NY10_480; acetyl-CoA carboxylase biotin carboxyl carrier protein: NY10_477.
(2) Malonyl-CoA <=> Malonyl-[acyl-carrier protein]. Malonyl-CoA + Acyl-carrier protein <=> CoA + Malonyl-[acyl-carrier protein] (R01626, EC 2.3.1.39). Catalysed by [acyl-carrier-protein] S-malonyltransferase: NY10_474.
(3) From the substrate of step 1: Acetyl-CoA <=> Acetyl-[acyl-carrier protein]. Reaction R01624. No gene is listed for this step.
(4) Acetyl-[acyl-carrier protein] + Malonyl-[acyl-carrier protein] <=> Acetoacetyl-[acp]. Reaction R04355 (NY10_476), as in step 1 of reaction sequence 1.
* Alternative to steps 3-4: Acetyl-CoA + Malonyl-[acyl-carrier protein] <=> Acetoacetyl-[acp]. Acetyl-CoA + Malonyl-[acyl-carrier protein] <=> Acetoacetyl-[acp] + CoA + CO2 (R10707, EC 2.3.1.180). Catalysed by 3-oxoacyl-[acyl-carrier-protein] synthase III: NY10_471.

## Reaction sequence 19 (genes listed for only part of it)
(1) D-Glucose 1-phosphate <=> UDP-glucose. UTP + D-Glucose 1-phosphate <=> Diphosphate + UDP-glucose (R00289, EC 2.7.7.9). Catalysed by UTP--glucose-1-phosphate uridylyltransferase: NY10_2154, NY10_936.
(2) UDP-glucose <=> Amylose. Reaction R00292. No gene is listed for this step.
(3) From the substrate of step 1: D-Glucose 1-phosphate <=> ADP-glucose. ATP + D-Glucose 1-phosphate <=> Diphosphate + ADP-glucose (R00948, EC 2.7.7.27). Catalysed by glucose-1-phosphate adenylyltransferase: NY10_1130, NY10_1131.
(4) ADP-glucose <=> Amylose. ADP-glucose + Amylose <=> ADP + Amylose (R02421, EC 2.4.1.21). Catalysed by starch synthase: NY10_1129.
(5) Amylose <=> Starch (R02110, EC 2.4.1.18). Catalysed by 1,4-alpha-glucan branching enzyme: NY10_1132.

## Reaction sequence 20
(1) UDP-N-acetyl-alpha-D-glucosamine <=> UDP-2-acetamido-2,6-dideoxy-beta-L-arabino-hexos-4-ulose. UDP-N-acetyl-alpha-D-glucosamine <=> UDP-2-acetamido-2,6-dideoxy-beta-L-arabino-hexos-4-ulose + H2O (R09697, EC 4.2.1.115). Catalysed by UDP-N-acetylglucosamine 4,6-dehydratase: NY10_928.
(2) UDP-2-acetamido-2,6-dideoxy-beta-L-arabino-hexos-4-ulose <=> UDP-2-acetamido-2,6-dideoxy-beta-L-lyxo-4-hexulose (R12553, EC 1.1.1.367). Catalysed by UDP-2-acetamido-2,6-beta-L-arabino-hexul-4-ose reductase: NY10_927.

The pathway described above: Metabolic pathways - Carnobacterium antarcticum
KEGG pathway carc01100
Class: Pathway map
